Path2Models BMID000000142395: Valine, leucine and isoleucine biosynthesis
Organism: Lactobacillus salivarius (strain CECT 5713)
9 reactions and 2 genes.
The model assigns no subsystems; reactions are grouped by the KEGG pathway of their KEGG reaction, so a group may be only a fragment of its pathway. Arrows are two-way because the pipeline did not curate directions.

1. L-Valine:pyruvate aminotransferase (MNXR5342_i), EC 2.6.1.66
   3-methyl-2-oxobutanoate + L-alanine zwitterion <=> L-valine zwitterion + pyruvate  (intracellular)
   Genes: HN6_00051

2. pyruvate:2-oxobutanoate acetaldehydetransferase (decarboxylating) (MNXR385_i), EC 2.2.1.6, 4.1.3.18
   H(+) + 2-oxobutanoate + pyruvate <=> (S)-2-hydroxy-2-ethyl-3-oxobutanoate + CO(2)  (intracellular)
   Genes: HN6_00160

3. pyruvate:pyruvate acetaldehydetransferase (decarboxylating) (MNXR392_i), EC 2.2.1.6, 4.1.3.18
   H(+) + 2 pyruvate <=> CO(2) + 2-acetyllactate  (intracellular)
   Genes: HN6_00160

4. L-Valine:2-oxoglutarate aminotransferase (MNXR32586_i), EC 2.6.1.42, 2.6.1.6
   3-methyl-2-oxobutanoate + L-glutamate <=> L-valine zwitterion + 2-oxoglutarate  (intracellular)
   Genes: HN6_00051

5. L-Isoleucine:2-oxoglutarate aminotransferase (MNXR31743_i), EC 2.6.1.42, 2.6.1.67
   2-oxoglutarate + L-isoleucine zwitterion <=> (S)-3-methyl-2-oxovalerate + L-glutamate  (intracellular)
   Genes: HN6_00051

6. L-Isoleucine:NAD+ oxidoreductase(deaminating) (MNXR14982_i), EC 1.4.1.9
   H2O + L-isoleucine zwitterion + NAD(+) <=> H(+) + NADH(2-) + NH4(+) + (S)-3-methyl-2-oxovalerate  (intracellular)
   Genes: HN6_00051

7. L-leucine:NAD+ oxidoreductase (deaminating) (MNXR5732_i), EC 1.4.1.9
   H(+) + NADH(2-) + NH4(+) + 4-methyl-2-oxopentanoate <=> L-leucine zwitterion + H2O + NAD(+)  (intracellular)
   Genes: HN6_00051

8. L-Leucine:2-oxoglutarate aminotransferase (MNXR31792_i), EC 2.6.1.42, 2.6.1.6, 2.6.1.67
   4-methyl-2-oxopentanoate + L-glutamate <=> L-leucine zwitterion + 2-oxoglutarate  (intracellular)
   Genes: HN6_00051

9. L-Valine:NAD+ oxidoreductase(deaminating) (MNXR14818_i), EC 1.4.1.23, 1.4.1.9
   H(+) + NADH(2-) + NH4(+) + 3-methyl-2-oxobutanoate <=> L-valine zwitterion + H2O + NAD(+)  (intracellular)
   Genes: HN6_00051

Genes: HN6_00051, HN6_00160